De Novo Triacylglycerol Biosynthesis TG(a-21:0/i-18:0/i-21:0) (SMP0103337, PW104377)

Organism: Mus musculus
Category: Metabolic

Reactions and transport
1. NADH + Dihydroxyacetone phosphate + Hydrogen Ion => NAD + Glycerol 3-phosphate; enzyme: Glycerol-3-phosphate dehydrogenase [NAD(+)], cytoplasmic (Gpd1)
2. Anteisoheneicosanoyl-CoA + Glycerol 3-phosphate => Coenzyme A + LPA(a-21:0/0:0); enzyme: Glycerol-3-phosphate acyltransferase 1, mitochondrial (Gpam)
3. Transport: LPA(a-21:0/0:0) [Mitochondrial Outer Membrane] => LPA(a-21:0/0:0) [Endoplasmic Reticulum Membrane]
4. Isooctadecanoyl-CoA + LPA(a-21:0/0:0) => Coenzyme A + PA(a-21:0/i-18:0); enzyme: 1-acyl-sn-glycerol-3-phosphate acyltransferase beta (Agpat2)
5. PA(a-21:0/i-18:0) + Water => DG(a-21:0/i-18:0/0:0) + Phosphate; enzyme: Phosphatidate phosphatase LPIN1 (Lpin1)
6. DG(a-21:0/i-18:0/0:0) + Isoheneicosanoyl-CoA => Coenzyme A + TG(a-21:0/i-18:0/i-21:0); enzyme: Diacylglycerol O-acyltransferase 1 (Dgat1)

Linked pathways
Glycolysis via Dihydroxyacetone phosphate

Proteins
Diacylglycerol O-acyltransferase 1 (Dgat1, Q9Z2A7); Glycerol-3-phosphate acyltransferase 1, mitochondrial (Gpam, Q61586); Phosphatidate phosphatase LPIN1 (Lpin1, Q91ZP3); 1-acyl-sn-glycerol-3-phosphate acyltransferase beta (Agpat2, Q8K3K7); Glycerol-3-phosphate dehydrogenase [NAD(+)], cytoplasmic (Gpd1, P13707)

Metabolites
Anteisoheneicosanoyl-CoA; Coenzyme A; DG(a-21:0/i-18:0/0:0); Dihydroxyacetone phosphate; Glycerol 3-phosphate; Hydrogen Ion; Isoheneicosanoyl-CoA; Isooctadecanoyl-CoA; LPA(a-21:0/0:0); NAD; NADH; PA(a-21:0/i-18:0); Phosphate; TG(a-21:0/i-18:0/i-21:0); Water

Description
A triglyceride (TG, triacylglycerol, TAG, or triacylglyceride) is an ester derived from glycerol and three fatty acids. Triglycerides are the main constituents of body fat in humans and other animals, as well as vegetable fat. They are also present in the blood to enable the bidirectional transference of adipose fat and blood glucose from the liver, and are a major component of human skin oils (Wikipedia). De novo biosynthesis of triglycerides is also known as the phosphatidic acid pathway, and it is mainly associated with the liver and adipose tissue. All membrane-localized enzymes are coloured dark green in the image. First, dihydroxyacetone phosphate (or glycerone phosphate) from glycolysis is used by the cytosolic enzyme glycerol-3-phosphate dehydrogenase [NAD(+)] to synthesize sn-glycerol 3-phosphate. Second, the mitochondrial outer membrane enzyme glycerol-3-phosphate acyltransferase esterifies an acyl-group to the sn-1 position of sn-glycerol 3-phosphate to form 1-acyl-sn-glycerol 3-phosphate (lysophosphatidic acid or LPA). The next three steps are localized to the endoplasmic reticulum membrane. The enzyme 1-acyl-sn-glycerol-3-phosphate acyltransferase converts LPA into phosphatidic acid (1,2-diacyl-sn-glycerol 3-phosphate) by esterifying an acyl-group to the sn-2 position of the glycerol backbone. Next, magnesium-dependent phosphatidate phosphatase catalyzes the conversion of phosphatidic acid into diacylglycerol. Last, the enzyme diacylglycerol O-acyltransferase synthesizes triacylglycerol from diacylglycerol and a fatty acyl-CoA.